A KEGG organism pathway
Organism: Staphylococcus aureus subsp. aureus ST228/10497 (MRSA) (Prokaryotes > Bacteria > Bacilli > Staphylococcus)
Derived from the reference map by orthology, which does not show that the pathway is active here.

## Interactions and regulation (reference wiring, genes placed by orthology)
- Key: -> activation, -| inhibition, => induced expression, =| repressed expression, --- binding, -+- dissociation, ..> indirect effect, -/- lost interaction, ... state change.
- D-Glucose is linked to SAI2T2_1010300 [crr] (relation type not given)
- SAI2T2_1010300 [crr] is linked to D-Glucose 6-phosphate (relation type not given)
- fruB is linked to beta-D-Fructose 1,6-bisphosphate (relation type not given)
- N-Acetyl-D-glucosamine is linked to ptaA (relation type not given)
- ptaA is linked to N-Acetyl-D-glucosamine 6-phosphate (relation type not given)
- Maltose/D-Glucose is linked to the complex of SAI2T2_1001850 [malX] + SAI2T2_1010300 [crr] (relation type not given)
- The complex of SAI2T2_1001850 [malX] + SAI2T2_1010300 [crr] is linked to Maltose 6'-phosphate/D-Glucose 6-phosphate (relation type not given)
- D-Glucose/D-Glucoside is linked to ptsG/glcB (relation type not given)
- ptsG/glcB is linked to D-Glucose 6-phosphate (relation type not given)
- Sucrose is linked to scrA/SAI2T2_1001420 [scrA] (relation type not given)
- scrA/SAI2T2_1001420 [scrA] is linked to Sucrose 6-phosphate (relation type not given)
- Arbutin/Salicin/Cellobiose is linked to SAI2T2_1010300 [crr] (relation type not given)
- SAI2T2_1010300 [crr] is linked to Arbutin 6-phosphate/Salicin 6-phosphate/6-Phospho-beta-D-glucosyl-(1,4)-D-glucose (relation type not given)
- alpha,alpha-Trehalose is linked to the complex of SAI2T2_1003480 [treB] + SAI2T2_1010300 [crr] (relation type not given)
- The complex of SAI2T2_1003480 [treB] + SAI2T2_1010300 [crr] is linked to alpha,alpha'-Trehalose 6-phosphate (relation type not given)
- N-Acetylmuramate is linked to SAI2T2_1010300 [crr] (relation type not given)
- SAI2T2_1010300 [crr] is linked to N-Acetylmuramic acid 6-phosphate (relation type not given)
- Galactitol is linked to the complex of gatC + SAI2T2_1001880 [gatA] (relation type not given)
- The complex of gatC + SAI2T2_1001880 [gatA] is linked to Galactitol 1-phosphate (relation type not given)
- Lactose is linked to lacE (relation type not given)
- lacE is linked to Lactose 6'-phosphate (relation type not given)
- Mannitol is linked to mtlA (relation type not given)
- mtlA is linked to D-Mannitol 1-phosphate (relation type not given)
- D-Mannose -> SAI2T2_1019790 [manP] (phosphorylation)
- SAI2T2_1019790 [manP] -> D-Mannose 6-phosphate (phosphorylation)
- Ascorbate is linked to SAI2T2_1002540 [ulaA] (relation type not given)
- SAI2T2_1002540 [ulaA] is linked to L-Ascorbate 6-phosphate (relation type not given)

## Genes
- SAI2T2_1007710: Phosphoenolpyruvate-protein phosphotransferase [K08483; EC 2.7.3.9]
- ptsG (SAI2T2_1001390): PTS system glucose-specific EIICBA component [K20118; EC 2.7.1.199]
- glcB (SAI2T2_1018910): PTS family glucose/glucoside (Glc) porter component IIABC [K20118; EC 2.7.1.199]
- SAI2T2_1010300: PTS system, glucose subfamily, IIA subunit [K02777; EC 2.7.1.-]
- ptaA (SAI2T2_1012650): PTS system, N-acetylglucosamine-specific IIABC component [K02804; EC 2.7.1.193]
- SAI2T2_1001850: Putative uncharacterized protein [K02791; EC 2.7.1.199, 2.7.1.208]
- SAI2T2_1001420: Phosphotransferase system EIIC [K02810; EC 2.7.1.211]
- scrA (SAI2T2_1017640): PTS system, sucrose-specific IIBC component [K02810; EC 2.7.1.211]
- glvC (SAI2T2_1017160): PTS system, arbutin-like IIBC component [K02750; EC 2.7.1.208, 2.7.1.-]
- SAI2T2_1003480: PTS system, trehalose-specific IIBC subunit [K02819; EC 2.7.1.201]
- SAI2T2_1019790: Fructose phosphotransferase system enzyme fruA homolog [K25814; EC 2.7.1.191]
- mtlA (SAI2T2_1015930): PTS system mannitol-specific IIBC component [K02800; EC 2.7.1.197]
- lacE (SAI2T2_1016320): PTS family lactose-N,N-diacetylchitobiose-beta-glucoside (Lac) porter component IIBC [K02788; EC 2.7.1.207]
- SAI2T2_1001880: Putative uncharacterized protein [K02773; EC 2.7.1.200]
- gatC (SAI2T2_1001890): Probable PTS galactitol-specific enzyme IIC component [K02775]
- SAI2T2_1002540: Putative inner membrane protein [K03475]
- fruA (SAI2T2_1005420): Fructose specific permease [K02770; EC 2.7.1.202]
- fruB (SAI2T2_1005410): Fructose=1-phosphate kinase [K00882; EC 2.7.1.56]

Name of this pathway: Phosphotransferase system (PTS) - Staphylococcus aureus subsp. aureus ST228/10497 (MRSA)
KEGG pathway sauj02060
Class: Environmental Information Processing > Membrane transport
